Nicotinate and nicotinamide metabolism in Treponema pallidum subsp. pallidum str. Nichols
Subsystem of Treponema_pallidum_subsp._pallidum_str._Nichols_SEED_model (yw595/SEED), a genome-scale metabolic model of Treponema pallidum subsp. pallidum str. Nichols. It holds 8 reactions and 4 genes.
The model file names no subsystems; reactions are grouped by the subsystem or pathway that their identifiers have in BiGG, VMH, KEGG or MetaCyc, so a group may be only a fragment of its pathway.

1. ATP:nicotinamide-nucleotide adenylyltransferase (rxn00105), EC 2.7.7.18
   ATP + Nicotinamide ribonucleotide ⇌ NAD + PPi  (cytosol)
   Genes: peg.737

2. Nicotinamide ribonucleotide phosphohydrolase (rxn01670), EC 3.1.3.5
   H2O + Nicotinamide ribonucleotide → Phosphate + H+ + N-Ribosylnicotinamide  (cytosol)
   Genes: peg.103

3. N-Ribosylnicotinamide:orthophosphate ribosyltransferase (rxn01646), EC 2.4.2.1
   Phosphate + N-Ribosylnicotinamide ⇌ Nicotinamide + Ribose 1-phosphate  (cytosol)
   Genes: peg.730

4. Nicotinate D-ribonucleoside:orthophosphate ribosyltransferase (rxn01647), EC 2.4.2.1
   Phosphate + Nicotinate D-ribonucleoside ⇌ Niacin + Ribose 1-phosphate  (cytosol)
   Genes: peg.730

5. L-aspartate oxidase (rxn00338), EC 1.4.3.16
   O2 + L-Aspartate → H2O2 + H+ + Iminoaspartate  (cytosol)
   Genes: GAPFILLING

6. quinolinate synthase (rxn02988), EC 2.5.1.72
   Glycerone-phosphate + Iminoaspartate → 2 H2O + Phosphate + H+ + Quinolinate  (cytosol)
   Genes: GAPFILLING

7. Nicotinate-nucleotide:pyrophosphate phosphoribosyltransferase (rxn02402), EC 2.4.2.19
   2 H+ + PRPP + Quinolinate → CO2 + PPi + Nicotinate ribonucleotide  (cytosol)
   Genes: GAPFILLING

8. Nicotinate D-ribonucleotide phosphohydrolase (rxn02400), EC 3.1.3.5
   H2O + Nicotinate ribonucleotide → Phosphate + H+ + Nicotinate D-ribonucleoside  (cytosol)
   Genes: peg.103